Inositol phosphate metabolism in Streptococcus oralis SK610
Subsystem of AGORA2 Streptococcus oralis SK610, a genome-scale metabolic model of Streptococcus oralis SK610, version 2.01. It holds 6 reactions and 5 genes.

1. ATP:1D-Myo-Inositol-1, 3, 4, 6-Tetrakisphosphate 5-Phosphotransferase (HMR_6568), EC 2.7.1.140
   ATP + myo-inositol 1,3,4,6-tetrakisphosphate(8-) => ADP + proton + myo-inositol 1,3,4,5,6-pentakisphosphate(10-)  (cytosol)
   Genes: HMPREF1115_RS07330 or WP_000604303.1
   Rhea 12720; KEGG R03478

2. myo-Inositol-hexakisphosphate 6-phosphohydrolase (MINOHPPH)
   Water + myo-inositol hexakisphosphate(12-) <=> myo-inositol 1,3,4,5,6-pentakisphosphate(10-) + hydrogenphosphate  (cytosol)
   Genes: HMPREF1115_RS04990

3. Myo-Inositol 1-Phosphatase (MI1PP), EC 3.1.3.25
   Water + 1D-myo-inositol 1-phosphate(2-) => myo-inositol + hydrogenphosphate  (cytosol)
   Genes: HMPREF1115_RS06090
   Rhea 27673; KEGG R01185; MetaNetX MNXR101570

4. Myo-Inositol 3-Phosphatase (MI3PP), EC 3.1.3.25
   Water + 1D-myo-inositol 3-phosphate(2-) => myo-inositol + hydrogenphosphate  (cytosol)
   Genes: HMPREF1115_RS06090
   Rhea 30742; KEGG R01187; MetaNetX MNXR101574

5. Myo-Inositol 4-Phosphatase (MI4PP), EC 3.1.3.25
   Water + 1D-myo-inositol 4-phosphate(2-) => myo-inositol + hydrogenphosphate  (cytosol)
   Genes: HMPREF1115_RS06090
   Rhea 30738; KEGG R01186; MetaNetX MNXR101579

6. ATP:1-phosphatidyl-1D-myo-inositol-4-phosphate 5-phosphotransferase (PMIPPT)
   ATP + 1-phosphatidyl-1D-myo-inositol 4-phosphate(3-) <=> ADP + proton + phosphatidylinositol 4,5-bisphosphate  (cytosol)
   Genes: WP_001151362.1